Reactions with no subsystem in Burkholderia ambifaria (strain ATCC BAA-244 / AMMD) (part 6 of 7)
Subsystem of Path2Models BMID000000141791, a genome-scale metabolic model of Burkholderia ambifaria (strain ATCC BAA-244 / AMMD). It holds 923 reactions and 842 genes.

626. MNXR37261_i, EC 1.14.13.83
   H2O + NAD(+) + precorrin-3B <-> H(+) + NADH(2-) + precorrin-3A(7-) + dioxygen  (intracellular)
   Genes: MetaCyc_GH48_1619_MONOMER

627. MNXR23951_i, EC 1.3.1.9
   H(+) + NADH(2-) + a trans-Δ2-decenoyl-[acp] <-> a decanoyl-[acp] + NAD(+)  (intracellular)

628. MNXR23872_i, EC 1.3.1.39
   H(+) + NADPH + a trans-Δ2-decenoyl-[acp] <-> NADP(+) + a decanoyl-[acp]  (intracellular)
   Genes: MetaCyc_GH48_3784_MONOMER or MetaCyc_GH48_101_MONOMER or MetaCyc_GH48_470_MONOMER or MetaCyc_GH48_1940_MONOMER

629. MNXR23866_i, EC 1.3.1.39
   H(+) + NADPH + a trans hex-2-enoyl-[acp] <-> NADP(+) + a hexanoyl-[acp]  (intracellular)

630. MNXR23949_i, EC 1.3.1.9
   H(+) + NADH(2-) + a trans hex-2-enoyl-[acp] <-> a hexanoyl-[acp] + NAD(+)  (intracellular)

631. MNXR23091_i, EC 1.2.1.-
   2 H2O + L-1-piperideine-6-carboxylate + NAD(+) <-> H(+) + NADH(2-) + L-2-aminoadipate  (intracellular)
   Genes: MetaCyc_GH48_4702_MONOMER

632. MNXR4977_i, EC 1.1.1.58
   H(+) + NADH(2-) + D-tagaturonate <-> D-altronate + NAD(+)  (intracellular)
   Genes: MetaCyc_GH48_1260_MONOMER

633. RXN-13872
   NAD(+) <-> cyclic ADP-ribose: C15H20N5O13P2 + nicotinamide  (intracellular)

634. MNXR11688_i, EC 4.2.1.84
   H2O + 3-cyanopyridine <-> nicotinamide  (intracellular)
   Genes: MetaCyc_GH48_6626_MONOMER or MetaCyc_GH48_6627_MONOMER

635. RXN-13873
   cyclic ADP-ribose: C15H20N5O13P2 + H2O <-> ADP-D-ribose + H(+)  (intracellular)

636. MNXR20899_i, EC 1.14.12.13
   H(+) + NADH(2-) + dioxygen + 2-fluorobenzoate <-> CO(2) + catechol + NAD(+) + fluoride  (intracellular)
   Genes: MetaCyc_GH48_6666_MONOMER

637. MNXR20901_i, EC 1.14.12.13
   H(+) + NADH(2-) + 2-iodobenzoate + dioxygen <-> CO(2) + iodide + catechol + NAD(+)  (intracellular)
   Genes: MetaCyc_GH48_6666_MONOMER

638. MNXR20900_i, EC 1.14.12.13
   H(+) + NADH(2-) + 2-bromobenzoate + dioxygen <-> CO(2) + catechol + NAD(+) + bromide  (intracellular)
   Genes: MetaCyc_GH48_6666_MONOMER

639. MNXR63176_i, EC 1.14.12.13
   H(+) + NADH(2-) + dioxygen + 2-halobenzoate <-> CO(2) + catechol + halide + NAD(+)  (intracellular)
   Genes: MetaCyc_GH48_6666_MONOMER

640. MNXR61477_i, EC 3.8.1.10, 3.8.1.2
   H2O + an (S)-2-haloacid <-> (R)-2-hydroxyacid + halide  (intracellular)
   Genes: MetaCyc_GH48_6434_MONOMER or MetaCyc_GH48_6506_MONOMER or MetaCyc_GH48_3517_MONOMER or MetaCyc_GH48_2131_MONOMER

641. MNXR61836_i, EC 2.3.1.37
   H(+) + glycine + succinyl-CoA <-> CoA + CO(2) + 5-aminolevulinate  (intracellular)
   Genes: MetaCyc_GH48_5049_MONOMER

642. R03758, EC 1.1.1.103
   2 H(+) + L-2-amino-3-oxobutanoate <-> ammonioacetone + CO(2)  (intracellular)
   KEGG R03758

643. MNXR64061_i, EC 6.4.1.3
   H(+) + 2-carboxyl-cerotoyl-CoA <-> hexacosanoyl-CoA + CO(2)  (intracellular)
   Genes: MetaCyc_GH48_4659_MONOMER

644. MNXR19210_i, EC 1.14.11.1
   CO(2) + (R)-carnitine + succinate(2-) <-> 2-oxoglutarate + dioxygen + 4-(trimethylammonio)butanoate  (intracellular)
   Genes: MetaCyc_GH48_4527_MONOMER

645. L-Lysine:2-oxoglutarate 6-aminotransferase, EC 2.6.1.36
   2-oxoglutarate + L-lysinium(1+) <-> allysine zwitterion + L-glutamate  (intracellular)
   KEGG R00457

646. MNXR37935_i, EC 6.3.2.17
   a 5,10-methylene-tetrahydrofolate + ATP + L-glutamate <-> a 5,10-methylene-tetrahydrofolate + ADP + phosphate  (intracellular)
   Genes: MetaCyc_GH48_3422_MONOMER

647. MNXR37110_i, EC 6.3.2.17
   ATP + an N10-formyl-tetrahydrofolate + L-glutamate <-> ADP + an N10-formyl-tetrahydrofolate + phosphate  (intracellular)
   Genes: MetaCyc_GH48_3422_MONOMER

648. MNXR22733_i, EC 3.5.4.9
   5,10-methenyl-tetrahydropteroyl-[γ-Glu](n) + H2O <-> an N10-formyl-tetrahydrofolate  (intracellular)
   Genes: MetaCyc_GH48_2233_MONOMER

649. MNXR37108_i, EC 6.3.2.17
   a tetrahydrofolate-glutamate + ATP + L-glutamate <-> a tetrahydrofolate-glutamate + ADP + phosphate  (intracellular)
   Genes: MetaCyc_GH48_3422_MONOMER

650. RXN-13836
   a 7-hydroxy-long-chain acyl-[acp]: + a reduced flavodoxin + dioxygen <-> a 7,8-dihydroxy-long-chain acyl-[acp]: + an oxidized flavodoxin + H2O  (intracellular)

651. RXN-13835
   acyl-[acyl-carrier protein] + a reduced flavodoxin + dioxygen <-> a 7-hydroxy-long-chain acyl-[acp]: + an oxidized flavodoxin + H2O  (intracellular)

652. MNXR24365_i
   H2O + dATP + an oxidized flavodoxin <-> ATP + a reduced flavodoxin  (intracellular)

653. MNXR24363_i
   H2O + dCTP(3-) + an oxidized flavodoxin <-> a reduced flavodoxin + CTP(3-)  (intracellular)

654. MNXR24364_i
   H2O + an oxidized flavodoxin + dUTP(3-) <-> UTP (3-) + a reduced flavodoxin  (intracellular)

655. MNXR20356_i, EC 1.18.1.2
   H(+) + an oxidized flavodoxin + NADPH <-> a reduced flavodoxin + NADP(+)  (intracellular)
   Genes: MetaCyc_GH48_3167_MONOMER

656. MNXR37828_i, EC 1.14.13.-
   3 H(+) + NADP(+) + divinyl protochlorophyllide a <-> NADPH + 131-oxo-magnesium-protoporphyrin IX 13-monomethyl ester  (intracellular)

657. MNXR37827_i, EC 1.14.13.-
   3 H(+) + NADP(+) + 131-oxo-magnesium-protoporphyrin IX 13-monomethyl ester <-> NADPH + 131-hydroxy-magnesium-protoporphyrin IX 13-monomethyl ester  (intracellular)

658. MNXR52397_i, EC 1.14.13.-
   H2O + NADPH + magnesium-protoporphyrin IX 13-monomethyl ester <-> 3 H(+) + NADP(+) + 131-hydroxy-magnesium-protoporphyrin IX 13-monomethyl ester  (intracellular)

659. MNXR62624_i, EC 1.1.1.36
   H(+) + β-ketovaleryl-CoA + NADPH <-> (R)-3-hydroxyvaleryl-CoA + NADP(+)  (intracellular)
   Genes: MetaCyc_GH48_1772_MONOMER

660. MNXR63284_i, EC 1.1.1.36
   H(+) + NADPH + acetoacetyl-CoA <-> (R)-3-hydroxybutanoyl-CoA(4-) + NADP(+)  (intracellular)
   Genes: MetaCyc_GH48_1772_MONOMER

661. MNXR62894_i, EC 1.1.1.36
   H(+) + 3-oxo-fatty acyl-CoA(4-) + NADPH <-> NADP(+) + a (3R)-3-hydroxyacyl-CoA  (intracellular)
   Genes: MetaCyc_GH48_3890_MONOMER or MetaCyc_GH48_2891_MONOMER or MetaCyc_GH48_1772_MONOMER

662. MNXR22911_i, EC 4.2.1.119
   H2O + a trans-2-enoyl-CoA <-> a (3R)-3-hydroxyacyl-CoA  (intracellular)
   Genes: MetaCyc_GH48_6591_MONOMER or MetaCyc_GH48_6594_MONOMER or MetaCyc_GH48_3560_MONOMER or MetaCyc_GH48_4029_MONOMER or MetaCyc_GH48_4451_MONOMER

663. MNXR22956_i, EC 4.2.1.17
   a cis-2-enoyl-CoA + H2O <-> a (3R)-3-hydroxyacyl-CoA  (intracellular)
   Genes: MetaCyc_GH48_6591_MONOMER or MetaCyc_GH48_6594_MONOMER or MetaCyc_GH48_3560_MONOMER or MetaCyc_GH48_4029_MONOMER or MetaCyc_GH48_4451_MONOMER or MetaCyc_GH48_4452_MONOMER or MetaCyc_GH48_4658_MONOMER or MetaCyc_GH48_4993_MONOMER or MetaCyc_GH48_5363_MONOMER or MetaCyc_GH48_460_MONOMER or MetaCyc_GH48_463_MONOMER or MetaCyc_GH48_1505_MONOMER or MetaCyc_GH48_2329_MONOMER or MetaCyc_GH48_2838_MONOMER or MetaCyc_GH48_3029_MONOMER

664. MNXR32099_i, EC 1.3.1.54
   H(+) + NADPH + precorrin-6A <-> NADP(+) + precorrin-6B  (intracellular)
   Genes: MetaCyc_GH48_1622_MONOMER

665. 2-dehydro-D-gluconate:NADP+ 2-oxidoreductase, EC 1.1.1.274
   H(+) + NADPH + 2,5-didehydro-D-gluconate <-> NADP(+) + 2-dehydro-D-gluconate  (intracellular)
   Genes: MetaCyc_GH48_4830_MONOMER
   KEGG R05823

666. MNXR62701_i
   H(+) + NADPH + selenodiglutathione(2-) <-> H(+) + NADP(+) + glutathione + glutathioselenol(1-)  (intracellular)

667. MNXR62703_i
   H(+) + NADPH + glutathioselenol(1-) <-> NADP(+) + glutathione + hydrogen selenide  (intracellular)

668. S-(2-Hydroxyacyl)glutathione hydrolase, EC 3.1.2.6
   H2O + S-(2-hydroxyacyl)glutathione <-> glutathione + 2-hydroxy carboxylate  (intracellular)
   Genes: MetaCyc_GH48_1200_MONOMER
   KEGG R04090

669. MNXR23659_i, EC 2.3.2.2
   hypoglycin A + glutathione <-> hypoglycin B + L-cysteinylglycine  (intracellular)
   Genes: MetaCyc_GH48_6065_MONOMER or MetaCyc_GH48_3664_MONOMER or MetaCyc_GH48_4208_MONOMER or MetaCyc_GH48_2794_MONOMER or MetaCyc_GH48_3005_MONOMER

670. O3-Acetyl-L-serine acetate-lyase (adding hydrogen sulfide), EC 2.5.1.47
   2 H(+) + acetate + L-selenocysteine zwitterion <-> H(+) + O-acetyl-L-serine zwitterion + hydrogen selenide  (intracellular)
   Genes: MetaCyc_GH48_6523_MONOMER or MetaCyc_GH48_961_MONOMER
   KEGG R03601

671. MNXR24870_i, EC 2.7.7.59
   diphosphate(3-) + a uridylylated PII protein <-> a PII protein + UTP (3-)  (intracellular)
   Genes: MetaCyc_GH48_2102_MONOMER

672. MNXR24844_i, EC 2.7.7.72
   ATP + a tRNA precursor + 2 CTP(3-) <-> 3 diphosphate(3-) + a tRNA containing a 3' CCA end  (intracellular)
   Genes: MetaCyc_GH48_3145_MONOMER

673. GTP:GTP guanylyltransferase, EC 2.7.7.65
   2 diphosphate(3-) + c-di-GMP(2-) <-> 2 GTP  (intracellular)
   Genes: MetaCyc_GH48_6428_MONOMER or MetaCyc_GH48_3520_MONOMER or MetaCyc_GH48_3996_MONOMER or MetaCyc_GH48_4116_MONOMER or MetaCyc_GH48_5021_MONOMER or MetaCyc_GH48_5532_MONOMER or MetaCyc_GH48_1057_MONOMER or MetaCyc_GH48_1294_MONOMER or MetaCyc_GH48_1936_MONOMER or MetaCyc_GH48_3087_MONOMER
   KEGG R08057

674. MNXR62670_i, EC 6.2.1.3
   2 H(+) + 3-oxocholest-4-en-26-oate + CoA + ATP <-> diphosphate(3-) + AMP + 3-oxocholest-4-en-26-oyl-CoA  (intracellular)
   Genes: MetaCyc_GH48_2881_MONOMER

675. MNXR22341_i, EC 6.2.1.3
   diphosphate(3-) + AMP + 3-[(3aS,4S,7aS)-7a-methyl-1,5-dioxo-octahydro-1H-inden-4-yl]propanoyl-CoA <-> CoA + ATP + 9,17-dioxo-1,2,3,4,10,19-hexanorandrostan-5-oate  (intracellular)
   Genes: MetaCyc_GH48_2881_MONOMER

676. RXN66-484
   pristanate + CoA + ATP <-> pristanoyl-CoA + diphosphate(3-) + AMP  (intracellular)
   Genes: MetaCyc_GH48_2881_MONOMER

677. RXN66-480
   phytenate: C20H37O2 + ATP + CoA <-> phytenoyl-CoA: C41H68N7O17P3S + AMP + diphosphate(3-)  (intracellular)
   Genes: MetaCyc_GH48_2881_MONOMER

678. MNXR2041_i, EC 6.2.1.2, 6.2.1.3
   diphosphate(3-) + AMP + octanoyl-CoA(4-) <-> CoA + ATP + octanoate  (intracellular)
   Genes: MetaCyc_GH48_2881_MONOMER

679. MNXR20704_i, EC 1.2.1.3
   H2O + octanal + NAD(+) <-> 2 H(+) + NADH(2-) + octanoate  (intracellular)
   Genes: MetaCyc_GH48_3619_MONOMER or MetaCyc_GH48_4359_MONOMER or MetaCyc_GH48_4394_MONOMER or MetaCyc_GH48_4702_MONOMER or MetaCyc_GH48_4733_MONOMER or MetaCyc_GH48_4756_MONOMER or MetaCyc_GH48_4992_MONOMER or MetaCyc_GH48_5075_MONOMER or MetaCyc_GH48_5317_MONOMER or MetaCyc_GH48_5588_MONOMER or MetaCyc_GH48_2697_MONOMER or MetaCyc_GH48_3185_MONOMER or MetaCyc_GH48_3262_MONOMER or MetaCyc_GH48_6494_MONOMER or MetaCyc_GH48_126_MONOMER or MetaCyc_GH48_2530_MONOMER or MetaCyc_GH48_3106_MONOMER

680. MNXR62331_i, EC 1.2.1.27
   H(+) + NADH(2-) + bicarbonate + propanoyl-CoA <-> CoA + H2O + NAD(+) + (S)-methylmalonate semialdehyde  (intracellular)

681. RXN-14056
   (R)-methylmalonate-semialdehyde <-> (S)-methylmalonate semialdehyde  (intracellular)

682. RXN66-479
   phytenal: C20H38O + NAD(+) + H2O <-> phytenate: C20H37O2 + NADH(2-) + 2 H(+)  (intracellular)
   Genes: MetaCyc_GH48_6494_MONOMER or MetaCyc_GH48_126_MONOMER or MetaCyc_GH48_2530_MONOMER or MetaCyc_GH48_3106_MONOMER

683. MNXR24084_i, EC 1.14.13.1
   2 H(+) + NADH(2-) + 4-chlorosalicylate + dioxygen <-> CO(2) + H2O + 4-chlorocatechol + NAD(+)  (intracellular)
   Genes: MetaCyc_GH48_4111_MONOMER

684. MNXR24085_i, EC 1.14.13.1
   2 H(+) + NADH(2-) + 5-chlorosalicylate + dioxygen <-> CO(2) + H2O + 4-chlorocatechol + NAD(+)  (intracellular)
   Genes: MetaCyc_GH48_4111_MONOMER

685. MNXR7076_i, EC 4.1.1.68
   H(+) + (3E)-5-oxopent-3-ene-1,2,5-tricarboxylate <-> CO(2) + 2-oxohept-3-enedioate  (intracellular)
   Genes: MetaCyc_GH48_3725_MONOMER or MetaCyc_GH48_4376_MONOMER

686. MNXR20554_i, EC 1.2.4.4
   (S)-3-methyl-2-oxovalerate + an [apo BCAA dehydrogenase E2 protein] N6-lipoyl-L-lysine <-> [lipoamide acyltransferase] N6-S-[2-methylbutanoyl]dihydrolipoyl-L-lysine + CO(2)  (intracellular)
   Genes: MetaCyc_GH48_1161_MONOMER or MetaCyc_GH48_1821_MONOMER or MetaCyc_GH48_1159_MONOMER

687. MNXR37192_i, EC 2.3.1.168
   2-methylbutanoyl-CoA + an [apo BCAA dehydrogenase E2 protein] N6-dihydrolipoyl-L-lysine <-> [lipoamide acyltransferase] N6-S-[2-methylbutanoyl]dihydrolipoyl-L-lysine + CoA  (intracellular)

688. MNXR20832_i, EC 1.14.13.1
   2 H(+) + NADH(2-) + 5-methylsalicylate + dioxygen <-> CO(2) + H2O + NAD(+) + 4-methylcatechol  (intracellular)
   Genes: MetaCyc_GH48_4111_MONOMER

689. MNXR62608_i, EC 4.1.1.32
   CO(2) + phosphoenolpyruvate + IDP <-> ITP(3-) + oxaloacetate  (intracellular)
   Genes: MetaCyc_GH48_3948_MONOMER

690. MNXR61478_i, EC 2.3.3.5
   H2O + oxaloacetate + propanoyl-CoA <-> H(+) + CoA + (2S,3S)-2-methylcitrate(3-)  (intracellular)
   Genes: MetaCyc_GH48_4918_MONOMER

691. MNXR33677_i, EC 4.2.1.79
   (Z)-but-2-ene-1,2,3-tricarboxylate + H2O <-> (2S,3S)-2-methylcitrate(3-)  (intracellular)
   Genes: MetaCyc_GH48_3376_MONOMER

692. malonate carboxy-lyase (biotin-independent/biotin-dependent), EC 4.1.1.88, 4.1.1.89
   H(+) + malonate(2-) <-> CO(2) + acetate  (intracellular)
   Genes: MetaCyc_GH48_1184_MONOMER or MetaCyc_GH48_1185_MONOMER or MetaCyc_GH48_1186_MONOMER
   KEGG R09483

693. phenyl acetate acetylhydrolase, EC 3.1.1.2
   H2O + phenyl acetate <-> H(+) + acetate + phenol  (intracellular)
   Genes: MetaCyc_GH48_1952_MONOMER
   KEGG R01241, R07342

694. aryl-sulfate sulfohydrolase, EC 3.1.6.1
   H(+) + phenol + sulfate <-> aryl sulfate + H2O  (intracellular)
   Genes: MetaCyc_GH48_3338_MONOMER or MetaCyc_GH48_3341_MONOMER or MetaCyc_GH48_4556_MONOMER
   KEGG R01243

695. (S)-3-methyl-2-oxopentanoate:NAD+ 2-oxidoreductase (CoA-methylbutanoylating), EC 1.2.1.-, 1.2.1.25
   CoA + (S)-3-methyl-2-oxovalerate + NAD(+) <-> NADH(2-) + CO(2) + 2-methylbutanoyl-CoA  (intracellular)
   Genes: MetaCyc_GH48_1160_MONOMER
   KEGG R03171

696. MNXR22038_i
   H(+) + a reduced hydrogenase 3 + CO(2) <-> an oxidized hydrogenase 3 + formate  (intracellular)
   Genes: MetaCyc_GH48_3448_MONOMER or MetaCyc_GH48_3449_MONOMER or MetaCyc_GH48_923_MONOMER or MetaCyc_GH48_924_MONOMER

697. MNXR62576_i
   2 H(+) + a reduced hydrogenase 3 <-> an oxidized hydrogenase 3 + H2  (intracellular)

698. MNXR37029_i, EC 3.5.1.9
   H2O + N-formylkynurenine <-> 3 H(+) + L-kynurenine zwitterion + formate  (intracellular)
   Genes: MetaCyc_GH48_2692_MONOMER

699. Formyl-L-methionyl peptide amidohydrolase, EC 3.5.1.88
   H2O + formyl-L-methionyl peptide <-> H(+) + formate + methionyl peptide  (intracellular)
   Genes: MetaCyc_GH48_2104_MONOMER or MetaCyc_GH48_3250_MONOMER
   KEGG R05635

700. MNXR20824_i, EC 3.5.4.n2
   H2O + GTP <-> H(+) + diphosphate(3-) + 7,8-dihydro-D-neopterin 2',3'-cyclic phosphate(1-) + formate  (intracellular)
   Genes: MetaCyc_GH48_3320_MONOMER

701. formate:acceptor oxidoreductase, EC 1.1.99.33
   H(+) + formate + an oxidized electron acceptor <-> CO(2) + AH2  (intracellular)
   Genes: MetaCyc_GH48_3448_MONOMER or MetaCyc_GH48_3449_MONOMER or MetaCyc_GH48_923_MONOMER or MetaCyc_GH48_924_MONOMER
   KEGG R09481

702. MNXR63425_i, EC 1.5.1.-
   4 H(+) + 2 4-hydroxy-1-pyrroline-2-carboxylate + AH2 <-> 2 cis-4-hydroxy-D-proline zwitterion + an oxidized electron acceptor  (intracellular)

703. MNXR55353_i, EC 6.2.1.3
   diphosphate(3-) + (Z)-15-tetracosenoyl-CoA + AMP <-> CoA + ATP + nervonate  (intracellular)
   Genes: MetaCyc_GH48_2881_MONOMER

704. MNXR2015_i, EC 6.2.1.3
   diphosphate(3-) + AMP + linoleoyl-CoA(4-) <-> CoA + linoleate + ATP  (intracellular)
   Genes: MetaCyc_GH48_2881_MONOMER

705. RXN66-483
   a 2-methyl branched 2,3,4-saturated fatty acid: + CoA + ATP <-> a 2-methyl branched 2,3,4-saturated fatty acyl-CoA: + diphosphate(3-) + AMP  (intracellular)
   Genes: MetaCyc_GH48_2881_MONOMER

706. MNXR1994_i, EC 6.2.1.3
   caprate + CoA + ATP <-> diphosphate(3-) + AMP + decanoyl-CoA  (intracellular)
   Genes: MetaCyc_GH48_2881_MONOMER

707. MNXR62726_i, EC 6.2.1.3
   diphosphate(3-) + AMP + eicosapentaenoyl-CoA <-> CoA + all-cis-5,8,11,14,17-icosapentaenoate + ATP  (intracellular)
   Genes: MetaCyc_GH48_2881_MONOMER

708. MNXR55347_i, EC 6.2.1.3
   diphosphate(3-) + AMP + α-linolenoyl-CoA <-> CoA + ATP + alpha-linolenate  (intracellular)
   Genes: MetaCyc_GH48_2881_MONOMER

709. MNXR3900_i, EC 3.6.1.-
   H2O + dATP <-> H(+) + diphosphate(3-) + dAMP  (intracellular)
   Genes: MetaCyc_GH48_2843_MONOMER

710. MNXR21418_i, EC 2.7.7.80
   a carboxy-adenylated small subunit of molybdopterin synthase + diphosphate(3-) <-> a small subunit of molybdopterin synthase + ATP  (intracellular)

711. MNXR63502_i, EC 2.7.7.75
   H(+) + ATP + molybdopterin(3-) <-> diphosphate(3-) + adenylyl-molybdopterin  (intracellular)
   Genes: MetaCyc_GH48_1835_MONOMER

712. adenylyl-molybdopterin:molybdate molybdate transferase (AMP-forming), EC 2.10.1.1
   H(+) + molybdic acid + adenylyl-molybdopterin <-> 3 H(+) + AMP + H2O + MoO2-molybdopterin cofactor  (intracellular)
   Genes: MetaCyc_GH48_1835_MONOMER
   KEGG R09735

713. MNXR61616_i, EC 2.7.7.61
   2 H(+) + a citrate lyase apo-[acyl-carrier protein] + 2'-(5''-triphosphoribosyl)-3'-dephospho-CoA <-> diphosphate(3-) + a citrate lyase holo-[acyl-carrier protein]  (intracellular)

714. MNXR63945_i, EC 3.1.7.2
   H(+) + diphosphate(3-) + GTP <-> H(+) + guanosine 3'-diphosphate 5'-triphosphate + H2O  (intracellular)
   Genes: MetaCyc_GH48_886_MONOMER

715. MNXR63196_i, EC 6.3.4.19
   2 H(+) + diphosphate(3-) + AMP + a [tRNAIle2]-2-lysidine34 <-> a [tRNAIle2]-cytidine34 + ATP + L-lysinium(1+)  (intracellular)
   Genes: MetaCyc_GH48_2166_MONOMER

716. geranylgeranyl-diphosphate:geranylgeranyl-diphosphate geranylgeranyltransferase, EC 2.5.1.-, 2.5.1.99
   2 Geranylgeranyl diphosphate <-> 2 diphosphate(3-) + all-trans-phytoene  (intracellular)
   Genes: MetaCyc_GH48_3757_MONOMER or MetaCyc_GH48_5030_MONOMER or MetaCyc_GH48_1970_MONOMER
   KEGG R07916

717. MNXR62927_i, EC 2.5.1.32
   2 trans,trans,cis-Geranylgeranyl diphosphate <-> 2 diphosphate(3-) + 15-cis-phytoene  (intracellular)
   Genes: MetaCyc_GH48_3757_MONOMER or MetaCyc_GH48_5030_MONOMER or MetaCyc_GH48_1970_MONOMER

718. MNXR21397_i, EC 6.3.1.-
   H(+) + diphosphate(3-) + N-acetylmuramoyl-L-alanyl-D-isoglutaminyl-N-(β-D-asparaginyl)-L-lysyl-D-alanyl-D-alanine-diphosphoundecaprenyl-N-acetylglucosamine + AMP <-> N-acetylmuramoyl-L-alanyl-D-isoglutaminyl-N-(β-D-asparatyl)-L-lysyl-D-alanyl-D-alanine-diphosphoundecaprenyl-N-acetylglucosamine + NH4(+) + ATP  (intracellular)
   Genes: MetaCyc_GH48_1746_MONOMER

719. 2,3-diaminopropanoate ammonia-lyase (adding water; pyruvate-forming), EC 4.3.1.15
   H(+) + 3-amino-L-alanine + H2O <-> 2 NH4(+) + pyruvate  (intracellular)
   Genes: MetaCyc_GH48_6508_MONOMER or MetaCyc_GH48_4985_MONOMER
   KEGG R00195

720. MNXR24226_i
   H(+) + NH4(+) <-> NH4(+)  (intracellular)

721. MNXR22557_i
   pyruvate + hydroxylamine <-> H2O + pyruvate oxime  (intracellular)

722. MNXR61613_i, EC 2.7.3.9
   pyruvate + 3'-phospho-L-histidine <-> a [protein]-L-histidine + phosphoenolpyruvate  (intracellular)
   Genes: MetaCyc_GH48_2951_MONOMER or MetaCyc_GH48_2984_MONOMER

723. MNXR19579_i, EC 2.7.13.3
   H(+) + a protein N-phospho-L-histidine + ADP <-> ATP + a [protein]-L-histidine  (intracellular)
   Genes: MetaCyc_GH48_6620_MONOMER or MetaCyc_GH48_3289_MONOMER or MetaCyc_GH48_2179_MONOMER

724. MNXR49244_i, EC 1.1.5.-
   pyruvate + an electron-transfer-related quinol <-> an electron-transfer-related quinone + (R)-lactate  (intracellular)

725. MNXR49865_i, EC 1.1.5.3
   glycerone phosphate + an electron-transfer-related quinol <-> an electron-transfer-related quinone + sn-glycerol 3-phosphate(2-)  (intracellular)
   Genes: MetaCyc_GH48_2798_MONOMER

726. MNXR55516_i, EC 1.1.5.3, 1.1.99.5
   Ubiquinone-8 + sn-glycerol 3-phosphate(2-) <-> ubiquinol-8 + glycerone phosphate  (intracellular)
   Genes: MetaCyc_GH48_2798_MONOMER

727. MNXR63856_i
   sn-glycerol 1-phosphate(2-) + a diacylglycerol prolipoprotein <-> a prolipoprotein + sn-glycerol 3-phosphate(2-)  (intracellular)
   Genes: MetaCyc_GH48_2576_MONOMER

728. MNXR61799_i, EC 3.4.23.36
   a prolipoprotein + H2O <-> a cleaved lipoprotein signal peptide + lipoprotein  (intracellular)
   Genes: MetaCyc_GH48_2628_MONOMER

729. RXN-13805
   hexadecanedioyl-CoA: C37H60N7O19P3S + sn-glycerol 3-phosphate(2-) <-> CoA + 1-C16:0-DCA-2-LPA: C19H35O9P  (intracellular)
   Genes: MetaCyc_GH48_1028_MONOMER

730. ATP:2,3-dihydroxybenzoate adenylyltransferase, EC 2.7.7.58
   H(+) + ATP + 2,3-dihydroxybenzoate <-> diphosphate(3-) + 2,3-dihydroxybenzoyl 5'-adenylate(1-)  (intracellular)
   Genes: MetaCyc_GH48_1734_MONOMER
   KEGG R01504

731. MNXR21147_i
   AMP + 2,3-dihydroxybenzoate-VibB <-> 2,3-dihydroxybenzoyl 5'-adenylate(1-) + a VibB aryl-carrier protein  (intracellular)

732. MNXR21145_i
   2 H2O + dihydroxyphenyl-5-methyloxazoline-VibF + a VibB aryl-carrier protein <-> L-threonine zwitterion + 2,3-dihydroxybenzoate-VibB + a NRPS VibF  (intracellular)

733. MNXR21146_i
   bis(3-azaniumylpropyl)azanium + 2,3-dihydroxybenzoate-VibB <-> norspermidine-2,3-dihydroxybenzoate + H2O + a VibB aryl-carrier protein  (intracellular)

734. MNXR21148_i
   norspermidine-2,3-dihydroxybenzoate + dihydroxyphenyl-5-methyloxazoline-VibF <-> dihydroxyphenyl-5-methyloxazoline-norspermidine-2,3-dihydroxybenzoate + a NRPS VibF  (intracellular)

735. MNXR21149_i
   vibriobactin + a NRPS VibF <-> dihydroxyphenyl-5-methyloxazoline-norspermidine-2,3-dihydroxybenzoate + dihydroxyphenyl-5-methyloxazoline-VibF  (intracellular)

736. MNXR64146_i, EC 6.2.1.-
   diphosphate(3-) + AMP + a (R)-2-hydroxy straight chain 2,3,4-saturated fatty acyl CoA <-> CoA + ATP + a (R)-2-hydroxy straight chain 2,3,4-saturated fatty acid  (intracellular)

737. ATP:streptomycin 3''-adenylyltransferase, EC 2.7.7.47
   diphosphate(3-) + 3''-adenylylstreptomycin(2+) <-> streptomycin(3+) + ATP  (intracellular)
   Genes: MetaCyc_GH48_3442_MONOMER
   KEGG R02226

738. MNXR23630_i, EC 2.7.7.66
   diphosphate(3-) + a malonate decarboxylase holo-[acyl-carrier-protein] <-> a malonate decarboxylase apo-[acyl-carrier protein] + 2'-(5''-triphosphoribosyl)-3'-dephospho-CoA  (intracellular)
   Genes: MetaCyc_GH48_1187_MONOMER

739. MNXR20176_i, EC 6.3.4.15
   a biotinylated [BCCP monomer] + diphosphate(3-) + AMP <-> a [biotin-carboxyl-carrier protein monomer] + ATP + biotin  (intracellular)
   Genes: MetaCyc_GH48_3022_MONOMER

740. Deoxynucleoside triphosphate:DNA deoxynucleotidyltransferase, EC 2.7.7.31, 2.7.7.49, 2.7.7.7
   2'-deoxyribonucleoside triphosphate + DNA <-> diphosphate(3-) + DNA  (intracellular)
   Genes: MetaCyc_GH48_2581_MONOMER or MetaCyc_GH48_3312_MONOMER or MetaCyc_GH48_4987_MONOMER or MetaCyc_GH48_5161_MONOMER or MetaCyc_GH48_2_MONOMER or MetaCyc_GH48_571_MONOMER or MetaCyc_GH48_894_MONOMER or MetaCyc_GH48_1197_MONOMER or MetaCyc_GH48_1810_MONOMER or MetaCyc_GH48_1874_MONOMER or MetaCyc_GH48_2235_MONOMER or MetaCyc_GH48_2416_MONOMER or MetaCyc_GH48_2955_MONOMER
   KEGG R00379

741. MNXR36914_i, EC 3.2.2.23
   DNA + 2,6-diamino-5-formamido-4-hydroxypyrimidine <-> a DNA containing ring-opened 7-methylguanine + H2O  (intracellular)
   Genes: MetaCyc_GH48_2926_MONOMER

742. MNXR61655_i, EC 3.1.26.4
   H2O + a RNA-DNA hybrid <-> DNA + a nucleoside monophosphate  (intracellular)
   Genes: MetaCyc_GH48_1198_MONOMER or MetaCyc_GH48_2086_MONOMER

743. MNXR61637_i, EC 3.1.11.6
   H2O + single-stranded DNA <-> a single-stranded oligodeoxyribonucleotide + a nucleoside monophosphate  (intracellular)
   Genes: MetaCyc_GH48_3317_MONOMER or MetaCyc_GH48_2659_MONOMER

744. MNXR38001_i, EC 3.1.13.5
   a tRNA precursor with a 5' extension and a short 3' extension <-> a tRNA precursor with a 5' extension + a nucleoside monophosphate  (intracellular)

745. MNXR37999_i, EC 2.7.7.56
   ribonucleoside diphosphate + a tRNA precursor with a 5' extension <-> a tRNA precursor with a 5' extension and a short 3' extension + phosphate  (intracellular)
   Genes: MetaCyc_GH48_882_MONOMER

746. MNXR19665_i, EC 3.1.26.5
   a tRNA precursor with a 5' extension and a short 3' extension <-> a single-stranded RNA + a tRNA precursor with a short 3' extension  (intracellular)
   Genes: MetaCyc_GH48_1018_MONOMER or MetaCyc_GH48_2403_MONOMER or MetaCyc_GH48_3286_MONOMER

747. MNXR24321_i, EC 3.1.26.12
   RNase E mRNA processing substrate <-> RNase E processing product mRNA + a single-stranded RNA  (intracellular)
   Genes: MetaCyc_GH48_1018_MONOMER or MetaCyc_GH48_2403_MONOMER

748. MNXR19661_i, EC 3.1.26.12
   RNase E degradation substrate mRNA <-> a single-stranded RNA  (intracellular)
   Genes: MetaCyc_GH48_1018_MONOMER or MetaCyc_GH48_2403_MONOMER

749. MNXR24322_i, EC 3.1.26.12
   5S rRNA + 2 a single-stranded RNA <-> 9S rRNA  (intracellular)
   Genes: MetaCyc_GH48_1018_MONOMER or MetaCyc_GH48_2403_MONOMER

750. MNXR24308_i, EC 3.1.26.5
   a tRNA precursor with a 5' extension <-> a single-stranded RNA + an uncharged tRNA  (intracellular)
   Genes: MetaCyc_GH48_1018_MONOMER or MetaCyc_GH48_2403_MONOMER

751. MNXR24323_i, EC 3.1.26.12
   RNase G degradation substrate mRNA <-> 2 a single-stranded RNA  (intracellular)
   Genes: MetaCyc_GH48_1018_MONOMER or MetaCyc_GH48_2403_MONOMER

752. MNXR19663_i, EC 3.1.26.3
   RNase III mRNA processing substrate <-> RNase III processing product mRNA + 2 a single-stranded RNA  (intracellular)
   Genes: MetaCyc_GH48_1018_MONOMER or MetaCyc_GH48_2403_MONOMER or MetaCyc_GH48_1042_MONOMER

753. MNXR38000_i, EC 2.7.7.56
   ribonucleoside diphosphate + an uncharged tRNA <-> a tRNA precursor with a short 3' extension + phosphate  (intracellular)
   Genes: MetaCyc_GH48_882_MONOMER

754. MNXR38002_i, EC 3.1.13.5
   a tRNA precursor with a short 3' extension <-> an uncharged tRNA + a nucleoside monophosphate  (intracellular)

755. MNXR36848_i, EC 3.1.13.1
   a nucleoside monophosphate <-> RNase II degradation substrate mRNA  (intracellular)
   Genes: MetaCyc_GH48_533_MONOMER or MetaCyc_GH48_1018_MONOMER or MetaCyc_GH48_2403_MONOMER or MetaCyc_GH48_1490_MONOMER

756. MNXR37998_i, EC 3.1.13.1
   a tRNA precursor with a 5' extension and a long 3' trailer <-> a tRNA precursor with a 5' extension and a short 3' extension + a nucleoside monophosphate  (intracellular)
   Genes: MetaCyc_GH48_533_MONOMER or MetaCyc_GH48_1018_MONOMER or MetaCyc_GH48_2403_MONOMER or MetaCyc_GH48_1490_MONOMER

757. MNXR24313_i, EC 3.1.26.12
   a polycistronic tRNA precursor <-> a tRNA precursor with a 5' extension and a short 3' extension + a polycistronic tRNA precursor  (intracellular)
   Genes: MetaCyc_GH48_1018_MONOMER or MetaCyc_GH48_2403_MONOMER

758. MNXR24306_i, EC 3.1.26.12
   a polycistronic tRNA precursor <-> a polycistronic tRNA precursor + a tRNA precursor with a 5' extension and a long 3' trailer  (intracellular)
   Genes: MetaCyc_GH48_1018_MONOMER or MetaCyc_GH48_2403_MONOMER

759. MNXR37944_i, EC 3.1.13.1
   a tRNA precursor with a 5' extension and a long 3' trailer <-> a tRNA precursor with a 5' extension + a nucleoside monophosphate  (intracellular)
   Genes: MetaCyc_GH48_533_MONOMER or MetaCyc_GH48_1490_MONOMER

760. MNXR38004_i, EC 3.1.13.1
   a nucleoside monophosphate <-> mutated tRNA  (intracellular)
   Genes: MetaCyc_GH48_533_MONOMER or MetaCyc_GH48_1490_MONOMER

761. MNXR61639_i, EC 3.1.13.3
   H2O + oligonucleotide <-> a nucleoside monophosphate  (intracellular)
   Genes: MetaCyc_GH48_984_MONOMER

762. MNXR24001_i, EC 1.2.1.3
   H2O + NAD(+) + 3-dimethylsulfoniopropionaldehyde <-> 2 H(+) + NADH(2-) + S,S-dimethyl-beta-propiothetin  (intracellular)
   Genes: MetaCyc_GH48_6494_MONOMER or MetaCyc_GH48_126_MONOMER or MetaCyc_GH48_2530_MONOMER or MetaCyc_GH48_3106_MONOMER

763. MNXR22555_i, EC 1.2.1.3
   H2O + D-glyceraldehyde 3-phosphate + NAD(+) <-> 2 H(+) + NADH(2-) + 3-phospho-D-glycerate  (intracellular)
   Genes: MetaCyc_GH48_6494_MONOMER or MetaCyc_GH48_126_MONOMER or MetaCyc_GH48_2530_MONOMER or MetaCyc_GH48_3106_MONOMER

764. MNXR62414_i, EC 1.2.1.3
   2 H(+) + NADH(2-) + (2-trans-6-trans)-farnesoate <-> (2E,6E)-farnesal + H2O + NAD(+)  (intracellular)
   Genes: MetaCyc_GH48_6494_MONOMER or MetaCyc_GH48_126_MONOMER or MetaCyc_GH48_2530_MONOMER or MetaCyc_GH48_3106_MONOMER

765. MNXR62675_i, EC 1.2.1.-
   H(+) + NADH(2-) + propanoyl-CoA <-> CoA + NAD(+) + propanal  (intracellular)

766. MNXR24082_i, EC 1.2.1.28
   H2O + NAD(+) + 3-chlorobenzaldehyde <-> 2 H(+) + NADH(2-) + 3-chlorobenzoate  (intracellular)
   Genes: MetaCyc_GH48_5657_MONOMER

767. MNXR63445_i, EC 1.2.3.1
   H(+) + hydrogen peroxide + geranate <-> geranial + H2O + dioxygen  (intracellular)
   Genes: MetaCyc_GH48_5829_MONOMER or MetaCyc_GH48_4282_MONOMER

768. MNXR23049_i, EC 1.2.3.1
   H2O + dioxygen + heptanal <-> H(+) + hydrogen peroxide + heptanoate  (intracellular)
   Genes: MetaCyc_GH48_5829_MONOMER or MetaCyc_GH48_4282_MONOMER

769. R09996
   dioxygen + dinitrogen <-> 2 nitric oxide  (intracellular)
   KEGG R09996

770. MNXR37809_i, EC 1.13.11.11, 1.13.11.52
   2 H(+) + dioxygen + L-tryptophan zwitterion <-> N-formylkynurenine  (intracellular)
   Genes: MetaCyc_GH48_2694_MONOMER

771. MNXR22261_i, EC 1.4.3.19
   H(+) + 2-iminoacetate + hydrogen peroxide <-> glycine + dioxygen  (intracellular)

772. MNXR36124_i, EC 3.4.11.2
   S-alkyl-L-cysteine + glycine <-> a [Cys-Gly]-S-conjugate + H2O  (intracellular)
   Genes: MetaCyc_GH48_907_MONOMER

773. MNXR63160_i, EC 3.4.11.2
   H2O + 4-hydroxy-2-nonenal-[Cys-Gly] conjugate <-> glycine + 4-hydroxy-2-nonenal-[L-Cys] conjugate  (intracellular)

774. MNXR57541_i, EC 2.1.1.221
   H(+) + S-adenosyl-L-homocysteine + N1-methylguanine9 in tRNA <-> guanine9 in tRNA + S-adenosyl-L-methionine  (intracellular)
   Genes: MetaCyc_GH48_977_MONOMER

775. MNXR57540_i, EC 2.1.1.228
   H(+) + S-adenosyl-L-homocysteine + N1-methylguanine37 in tRNA <-> guanine37 in tRNA + S-adenosyl-L-methionine  (intracellular)
   Genes: MetaCyc_GH48_977_MONOMER

776. MNXR35271_i, EC 2.1.1.64
   H(+) + S-adenosyl-L-homocysteine + ubiquinol-9 <-> S-adenosyl-L-methionine + 3-demethylubiquinol-9  (intracellular)
   Genes: MetaCyc_GH48_944_MONOMER

777. RXN-13908
   10-formyltetrahydrofolate-4a-carbinolamine: C20H21N7O8 <-> q-10-formyldihydrofolate: C20H19N7O7 + H2O  (intracellular)
   Genes: MetaCyc_GH48_70_MONOMER